tRNA charging in Antarctobacter heliothermus
Subsystem of Antarctobacter_heliothermus (AuReMe/HoloInteract), a genome-scale metabolic model of Antarctobacter heliothermus. It holds 16 reactions and 21 genes.
The model file names no subsystems; reactions are grouped by the subsystem or pathway that their identifiers have in BiGG, VMH, KEGG or MetaCyc, so a group may be only a fragment of its pathway.

1. L-serine:tRNASer ligase (AMP-forming)
   a tRNAser + L-serine + ATP => an L-seryl-[tRNAser] + diphosphate + AMP  (cytosol)
   Genes: BSI__Pflu_U_BE1__k141_80899_7

2. L-lysine-transfer RNA ligase
   L-lysine + a tRNALys + ATP => an L-lysyl-[tRNALys] + diphosphate + AMP  (cytosol)
   Genes: BSI__Pflu_U_BE1__k141_74707_6

3. CYSTEINE--TRNA-LIGASE-RXN
   a tRNACys + L-cysteine + ATP => an L-cysteinyl-[tRNACys] + diphosphate + AMP  (cytosol)
   Genes: BSI__Pflu_U_BE1__k141_82598_8

4. L-tyrosine:tRNATyr ligase (AMP-forming)
   a tRNATyr + L-tyrosine + ATP => an L-tyrosyl-[tRNATyr] + diphosphate + AMP  (cytosol)
   Genes: BSI__Pflu_U_BE1__k141_133305_4

5. L-leucine:tRNALeu ligase (AMP-forming)
   a tRNALeu + L-leucine + ATP => an L-leucyl-[tRNALeu] + diphosphate + AMP  (cytosol)
   Genes: BSI__Pflu_U_BE1__k141_118337_4

6. GLYCINE--TRNA-LIGASE-RXN
   a tRNAGly + glycine + ATP => a glycyl-[tRNAGly] + diphosphate + AMP  (cytosol)
   Genes: (BSI__Pflu_U_BE1__k141_16580_2) or (BSI__Pflu_U_BE1__k141_16580_4)

7. L-proline:tRNAPro ligase (AMP-forming)
   a tRNAPro + L-proline + ATP => an L-prolyl-[tRNAPro] + diphosphate + AMP  (cytosol)
   Genes: (BSI__Pflu_U_BE1__k141_131547_1) or (BSI__Pflu_U_BE1__k141_169816_2)

8. ISOLEUCINE--TRNA-LIGASE-RXN
   a tRNAIle + L-isoleucine + ATP => an L-isoleucyl-[tRNAIle] + diphosphate + AMP  (cytosol)
   Genes: BSI__Pflu_U_BE1__k141_130978_6

9. ARGININE--TRNA-LIGASE-RXN
   a tRNAArg + L-arginine + ATP => an L-arginyl-[tRNAArg] + diphosphate + AMP  (cytosol)
   Genes: BSI__Pflu_U_BE1__k141_63338_11

10. ASPARTATE--TRNA-LIGASE-RXN
   tRNAasp + L-aspartate + ATP => an L-aspartyl-[tRNAasp] + diphosphate + AMP  (cytosol)
   Genes: (BSI__Pflu_U_BE1__k141_121765_2) or (BSI__Pflu_U_BE1__k141_112366_5)

11. L-valine:tRNAVal ligase (AMP-forming)
   a tRNAVal + L-valine + ATP => an L-valyl-[tRNAVal] + diphosphate + AMP  (cytosol)
   Genes: (BSI__Pflu_U_BE1__k141_29624_1) or (BSI__Pflu_U_BE1__k141_111171_4)

12. alanine-tRNA ligase
   a tRNAAla + L-alanine + ATP => an L-alanyl-[tRNAAla] + diphosphate + AMP  (cytosol)
   Genes: (BSI__Pflu_U_BE1__k141_181766_2) or (BSI__Pflu_U_BE1__k141_111155_11)

13. L-phenylalanine:tRNAPhe ligase (AMP-forming)
   a tRNAPhe + L-phenylalanine + ATP => an L-phenylalanyl-[tRNAPhe] + diphosphate + AMP  (cytosol)
   Genes: (BSI__Pflu_U_BE1__k141_19815_10) or (BSI__Pflu_U_BE1__k141_19815_6)

14. L-methionine:tRNAMet ligase (AMP-forming)
   elongator tRNAMet + L-methionine + ATP => an L-methionyl-[elongator tRNAMet] + diphosphate + AMP  (cytosol)
   Genes: BSI__Pflu_U_BE1__k141_44442_5

15. RXN-16165
   initiator tRNAMet + L-methionine + ATP <=> an L-methionyl-[initiator tRNAMet] + diphosphate + AMP  (cytosol)
   Genes: BSI__Pflu_U_BE1__k141_44442_5

16. L-tryptophan-tRNATrp ligase (AMP-forming)
   L-tryptophan + a tRNATrp + ATP => AMP + diphosphate + an L-tryptophanyl-[tRNATrp]  (cytosol)
   Genes: BSI__Pflu_U_BE1__k141_176145_2